# Nitrogen cycle - Segatella bryantii
KEGG pathway pby01310
Organism: Segatella bryantii (Prokaryotes > Bacteria > Bacteroidota > Segatella)
Derived from the reference map by orthology, which does not show that the pathway is active here.
Only part of this genome's gene assignments is listed here.
Class: Pathway map

This map is essentially the same as map00910 Nitrogen metabolism, but an emphasis here is how chemical compounds are transformed as a biogeochemical cycle and how different microorganisms are involved in specific transformation processes represented by KEGG module M numbers. They include: nitrogen fixation of converting atmospheric nitrogen to ammonia by diazotrophs, such as Rhizobium and Klebsiella, nitrification or oxidation of ammonia to nitrite and nitrate by denitrifying bacteria, such as Nitrosospira, denitrification or reduction of nitrate ultimately to molecular nitrogen by denitrifying bacteria, such as Pseudomonas, dissimilatory nitrate reduction from nitrate to ammonia by many bacteria including Enterobacteria, and annamox or anaerobic ammonium oxidation for conversion of nitrite and ammonium ion directly to molecular nitrogen by certain Planctomycetota. In the nitrogen cycle, eukaryotes are involved only in the energy-consuming assimilatory nitrate reduction. More details of organism groups responsible for each transformation step can be viewed from Taxonomy mapping.

Reactions
* Nitrogen => Ammonia. 16 ATP + Nitrogen + 8 Reduced ferredoxin + 8 H+ + 16 H2O <=> 16 Orthophosphate + 16 ADP + 8 Oxidized ferredoxin + 2 Ammonia + Hydrogen (R05185, EC 1.18.6.1). Catalysed by nitrogenase molybdenum-iron protein alpha chain: L6471_03755; nitrogenase iron protein NifH: nifH (L6471_03760); nitrogenase molybdenum-iron protein beta chain: L6471_03750.
* Nitrite => Ammonia. Ammonia + 2 H2O + 6 Oxidized ferredoxin <=> Nitrite + 6 Reduced ferredoxin + 6 H+ (R00790, EC 1.7.7.1). Catalysed by ferredoxin-nitrite reductase: L6471_03465.

Modules complete in this genome
* Nitrogen fixation, nitrogen => ammonia (M00175)
